One subsystem of 87883.148 (emmamglass/ProbioticsAndWomensHealth), a genome-scale metabolic model of Burkholderia multivorans: 4 reactions and 12 genes.
The model file names no subsystems; reactions are grouped by the subsystem or pathway that their identifiers have in BiGG, VMH, KEGG or MetaCyc, so a group may be only a fragment of its pathway.
The model names genes by KEGG entries, such as bmul:NP80_1272. These are probably homologs, not this organism's own genes.

1. Plasmenylethanolamine ethanolamine phosphohydrolase, EC 3.1.4.3
   Plasmenylethanolamine + H2O <=> 1-Alkenyl-2-acylglycerol + H+ + Phosphoethanolamine  (cytosol)
   Genes: bmul:NP80_1272 or amyc:CU254_17990 or bmul:NP80_3078 or bmul:NP80_4346 or bmul:NP80_3283 or srt:Srot_1710 or bmul:NP80_5302

2. R07385, EC 3.1.4.4
   H2O + Plasmenylethanolamine <=> Aminoethanol + 2-Acyl-1-(1-alkenyl)-sn-glycero-3-phosphate + H+  (cytosol)
   Genes: ppul:RO07_21795 or bmj:BMULJ_01201 or bum:AXG89_21185 or afr:AFE_2079

3. Plasmanylcholine 2-acylhydrolase, EC 3.1.1.4
   1-Radyl-2-acyl-sn-glycero-3-phosphocholine + H2O <=> 1-Alkyl-sn-glycero-3-phosphocholine + Carboxylic acid + H+  (cytosol)
   Genes: kak:Kalk_16465

4. Plasmenylethanolamine 2-acylhydrolase, EC 3.1.1.4
   H2O + Plasmenylethanolamine <=> 1-Alkenylglycerophosphoethanolamine + Carboxylic acid + H+  (cytosol)
   Genes: kak:Kalk_16465

Subsystem: Ether lipid metabolism